GCA_042849935.1 (dienerlab/2026_strain_course): formaldehyde oxidation I
Organism: an organism or community that the file does not name
8 reactions and 4 genes.

reaction | equation | compartment | EC | gene rule | PMID
rxn00558_c0: D-glucose-6-phosphate aldose-ketose-isomerase | D-glucose-6-phosphate <=> D-fructose-6-phosphate | cytosol | 5.3.1.9 | BAABZL010000001_1_1672 or BAABZL010000001_1_328 | -
rxn02380_c0: beta-D-Glucose 6-phosphate ketol-isomerase | beta-D-Glucose 6-phosphate <=> D-fructose-6-phosphate | cytosol | 5.3.1.9 | BAABZL010000001_1_1672 or BAABZL010000001_1_328 | -
rxn00604_c0: D-glucose-6-phosphate:NADP+ 1-oxidoreductase | NADP + D-glucose-6-phosphate <=> H+ + NADPH + 6-phospho-D-glucono-1-5-lactone | cytosol | 1.1.1.49 | BAABZL010000001_1_5194 | -
rxn01975_c0: beta-D-Glucose-6-phosphate:NADP+ 1-oxoreductase | NADP + beta-D-Glucose 6-phosphate <=> H+ + NADPH + 6-phospho-D-glucono-1-5-lactone | cytosol | 1.1.1.49 | BAABZL010000001_1_5194 | -
rxn15072_c0: D-glucose-6-phosphate:NADP+ 1-oxidoreductase | NADP + 6-O-phosphonato-alpha-D-glucopyranose <=> H+ + NADPH + 6-phospho-D-glucono-1-5-lactone | cytosol | 1.1.1.49 | BAABZL010000001_1_5194 | -
rxn01977_c0: alpha-D-Glucose 6-phosphate ketol-isomerase | D-glucose-6-phosphate <=> beta-D-Glucose 6-phosphate | cytosol | 5.3.1.9 | BAABZL010000001_1_1672 or BAABZL010000001_1_328 | -
rxn11040_c0: rxn11040 | NAD + 6-Phospho-D-gluconate => CO2 + NADH + D-Ribulose5-phosphate | cytosol | 1.1.1.44 | BAABZL010000001_1_5193 | -
rxn15364_c0: alpha-D-Glucose 6-phosphate ketol-isomerase | 6-O-phosphonato-alpha-D-glucopyranose <=> 6-O-phosphonato-beta-D-fructofuranose | cytosol | 5.3.1.9 | BAABZL010000001_1_1672 or BAABZL010000001_1_328 | -

Genes: BAABZL010000001_1_1672, BAABZL010000001_1_328, BAABZL010000001_1_5194, BAABZL010000001_1_5193